Phenylalanine metabolism in Escherichia coli E482
Subsystem of AGORA2 Escherichia coli E482, a genome-scale metabolic model of Escherichia coli E482, version 2.01. It holds 34 reactions and 38 genes.

- 3-hydroxycinnamic acid + H+ + NADH + O2 -> 2,3-dihydroxicinnamic acid + H2O + NAD+ in the cytosol. 3-hydroxycinnamate hydroxylase (EC 1.14.13.-), encoded by ERDG_RS21190.
- 2,3-dihydroxicinnamic acid + O2 -> H+ + 2-hydroxy-6-ketononatrienedioate in the cytosol. 2,3-dihydroxycinnamate 1,2-dioxygenase (EC 1.13.11.16), encoded by ERDG_RS21185.
- H2O + 2-hydroxy-6-ketononatrienedioate -> Fumarate + H+ + 2-Oxopent-4-enoate in the cytosol. 2-hydroxy-6-ketononotrienedioate hydrolase (EC 3.7.1.14), encoded by ERDG_RS21180.
- H2O + 2-Oxopent-4-enoate -> 4-Hydroxy-2-oxopentanoate in the cytosol. 2-oxopent-4-enoate hydratase (EC 4.2.1.80), encoded by ERDG_RS21175 or WP_000160709.1.
- 4-Hydroxy-2-oxopentanoate -> Acetaldehyde + Pyruvate in the cytosol. 4-hydroxy-2-oxopentanoate aldolase (EC 4.1.3.39), encoded by (ERDG_RS21165 or WP_001420876.1) or (WP_001420876.1 or ERDG_RS21165).
- 3-(3-hydroxy-phenyl)propionate + H+ + NADH + O2 -> 3-(2,3-Dihydroxyphenyl)propanoate + H2O + NAD+ in the cytosol. 3-(3-hydroxy-phenyl)propionate hydroxylase (EC 1.14.13.-), encoded by ERDG_RS21190.
- 3-(2,3-Dihydroxyphenyl)propanoate + O2 -> H+ + 2-Hydroxy-6-oxonona-2,4-diene-1,9-dioate in the cytosol. 2,3-dihydroxypheylpropionate 1,2-dioxygenase (EC 1.13.11.16), encoded by ERDG_RS21185.
- H2O + 2-Hydroxy-6-oxonona-2,4-diene-1,9-dioate -> H+ + 2-Oxopent-4-enoate + Succinate in the cytosol. 2-hydroxy-6-ketonona-2,4-dienedioic acid hydrolase (EC 3.7.1.-), encoded by ERDG_RS21180.
- trans-Cinnamate + H+ + NADH + O2 -> cis-3-(3-carboxyethenyl)-3,5-cyclohexadiene-1,2-diol + NAD+ in the cytosol. Cinnamate dioxygenase (EC 1.14.12.19, 1.14.12.-), encoded by ERDG_RS11695 or ERDG_RS11700.
- cis-3-(3-carboxyethenyl)-3,5-cyclohexadiene-1,2-diol + NAD+ -> 2,3-dihydroxicinnamic acid + H+ + NADH in the cytosol. 2,3-dihydroxycinnamate dehydrogenase (EC 1.3.1.87), encoded by ERDG_RS11710.
- D-Erythrose 4-phosphate + H2O + Phosphoenolpyruvate -> 2-Dehydro-3-deoxy-D-arabino-heptonate 7-phosphate + phosphate in the cytosol. 3-deoxy-D-arabino-heptulosonate 7-phosphate synthetase (EC 4.1.2.15), encoded by unknown gene and (ERDG_RS11980 or ERDG_RS07590 or ERDG_RS19390) and unknown gene.
- 2-Dehydro-3-deoxy-D-arabino-heptonate 7-phosphate -> 3-Dehydroquinate + phosphate in the cytosol. 3-dehydroquinate synthase (EC 4.2.3.4), encoded by WP_000439850.1 or ERDG_RS02535.
- 3-Dehydroquinate -> 3-Dehydroshikimate + H2O in the cytosol. 3-dehydroquinate dehydratase, irreversible (EC 4.2.1.10), encoded by ERDG_RS07535.
- 3-Dehydroshikimate + H+ + NADPH <-> NADP+ + Shikimate in the cytosol. shikimate dehydrogenase (EC 1.1.1.25), encoded by ERDG_RS01995 or ERDG_RS07530 or WP_000451243.1 or WP_000383469.1.
- NAD+ + Shikimate <-> 3-Dehydroshikimate + H+ + NADH in the cytosol. shikimate:NAD+ 3-oxidoreductase, encoded by WP_000383469.1.
- ATP + Shikimate -> ADP + H+ + Shikimate 5-phosphate in the cytosol. shikimate kinase (EC 2.7.1.71), encoded by 550687.3.4228_1.peg.
- Phosphoenolpyruvate + Shikimate 5-phosphate <-> 5-O-(1-Carboxyvinyl)-3-phosphoshikimate + phosphate in the cytosol. 3-phosphoshikimate 1-carboxyvinyltransferase (EC 2.5.1.19), encoded by 550687.3.714_6.peg.
- 5-O-(1-Carboxyvinyl)-3-phosphoshikimate -> chorismate + phosphate in the cytosol. chorismate synthase (EC 4.2.3.5), encoded by 550687.3.2472.peg.
- chorismate -> Prephenate in the cytosol. chorismate mutase (EC 5.4.99.5), encoded by 550687.3.2136_10_23.peg or 550687.3.2137_10_13.peg or 550687.3.244_10.peg.
- L-Arogenate + 2-Oxoglutarate <-> L-glutamate + Prephenate in the cytosol. L-arogenate aminotransferase, encoded by WP_001352148.1 or ERDG_RS14140.
- 2-Oxoglutarate + L-phenylalanine <-> L-glutamate + keto-phenylpyruvate in the cytosol. Phenylalanine Transaminase (EC 2.6.1.1, 2.6.1.42, 2.6.1.5, 2.6.1.57, 2.6.1.58, 2.6.1.9), encoded by 550687.3.2781_20.peg or 550687.3.3304_16.peg or 550687.3.734_21.peg.
- O2 + keto-phenylpyruvate -> 2-Hydroxyphenylacetate + CO2 in the cytosol. Phenylpyruvate:Oxygen Oxidoreductase (Hydroxylating, Decarboxylating) (EC 1.13.11.27), encoded by ERDG_RS05955 or ERDG_RS05955.
- L-Arogenate + Oxaloacetate <-> L-aspartate + Prephenate in the cytosol. L-arogenate:2-oxoglutarate aminotransferase (EC 2.6.1.57), encoded by 550687.3.2781_20.peg or 550687.3.3304_16.peg or 550687.3.734_21.peg.
- H+ + Prephenate -> CO2 + H2O + keto-phenylpyruvate in the cytosol. prephenate dehydratase (EC 4.2.1.51), encoded by 550687.3.2137_10_13.peg.
- NADP+ + Quinate <-> 3-Dehydroquinate + H+ + NADPH in the cytosol. L-quinate:NADP+ 3-oxidoreductase, encoded by WP_000383469.1.
- NAD+ + Quinate <-> 3-Dehydroquinate + H+ + NADH in the cytosol. Quinate:NAD+ 5-oxidoreductase, encoded by WP_000383469.1.
- H+ + Melilotate + NADH + O2 -> 3-(2,3-Dihydroxyphenyl)propanoate + H2O + NAD+ in the cytosol. Melilotate 3-monooxygenase (EC 1.14.13.4), encoded by ERDG_RS21190.
- H+ + L-phenylalanine -> CO2 + 2-phenylethanamine in the cytosol. L-Phenylalanine Carboxy-Lyase (EC 4.1.1.28, 4.1.1.53), encoded by WP_001005586.1 or ERDG_RS00860.
- H+ + NADH + O2 + Phenylpropanoate -> cis-3-(3-carboxyethyl)-3,5-cyclohexadiene-1,2-diol + NAD+ in the cytosol. Phenylpropanoate Dioxygenase (EC 1.14.12.19), encoded by ERDG_RS11695 or ERDG_RS11700 or (ERDG_RS11715 and ERDG_RS11705).
- cis-3-(3-carboxyethyl)-3,5-cyclohexadiene-1,2-diol + NAD+ -> 3-(2,3-Dihydroxyphenyl)propanoate + H+ + NADH in the cytosol. 2,3-dihydroxyphenylpropionate dehydrogenase (EC 1.3.1.87), encoded by ERDG_RS11710.
- H2O + NAD+ + phenylacetaldehyde -> 2 H+ + NADH + phenylacetate in the cytosol. Phenylacetaldehyde:NAD+ Oxidoreductase Phenylalanine Metabolism Styrene Degradation (EC 1.2.1.5), encoded by ERDG_RS16080.
- ATP + CoA + phenylacetate -> AMP + phenylacetyl-CoA(4-) + Diphosphate in the cytosol. Phenylacetate Coenzyme A Ligase (EC 6.2.1.30), encoded by ERDG_RS16020.
- H2O + O2 + phenylacetyl-CoA(4-) -> cis-dihydrodiol derivative of phenylacetyl-CoA in the cytosol. predicted multicomponent oxygenase/reductase subunit for phenylacetic acid degradation (EC 1.14.13.149), no gene assigned.
- CoA + cis-dihydrodiol derivative of phenylacetyl-CoA + H2O -> Acetyl-CoA + 3-hydroxyadipyl-CoA in the cytosol. Beta-ketoadipyl-CoA thiolase (EC 2.3.1.16), no gene assigned.

Genes: ERDG_RS21190, 550687.3.2136_10_23.peg, 550687.3.2137_10_13.peg, 550687.3.244_10.peg, 550687.3.2472.peg, ERDG_RS11695, ERDG_RS11700, ERDG_RS11980, ERDG_RS07590, ERDG_RS19390, ERDG_RS11710, ERDG_RS21185, WP_000439850.1, ERDG_RS02535, ERDG_RS07535, ERDG_RS21180, ERDG_RS21165, WP_001420876.1, WP_001352148.1, ERDG_RS14140, 550687.3.2781_20.peg, 550687.3.3304_16.peg, 550687.3.734_21.peg, ERDG_RS21175, WP_000160709.1, ERDG_RS16020, WP_001005586.1, ERDG_RS00860, ERDG_RS05955, ERDG_RS11715, ERDG_RS11705, 550687.3.714_6.peg, WP_000383469.1, ERDG_RS01995, ERDG_RS07530, WP_000451243.1, 550687.3.4228_1.peg, ERDG_RS16080